Tyrosine metabolism in Gardnerella vaginalis
Subsystem of 2702.94 (emmamglass/bacterialvaginosis_interactions), a genome-scale metabolic model of Gardnerella vaginalis. It holds 5 reactions and 7 genes.
The model file names no subsystems; reactions are grouped by the subsystem or pathway that their identifiers have in BiGG, VMH, KEGG or MetaCyc, so a group may be only a fragment of its pathway.
Gene identifiers with a prefix, such as gvg:HMPREF0421_20841, appear to be sequence matches in KEGG and can belong to other species.

reaction | equation | compartment | EC | gene rule | PMID
3,4-Dihydroxyphenylglycolaldehyde Reductase | 3,4-Dihydroxymandelaldehyde + NADH + H+ ⇌ 3,4-Dihydroxyphenylethyleneglycol + NAD | cytosol | 1.1.1.1 | gvg:HMPREF0421_20841 or sij:SCIP_0189 or std:SPPN_10495 or mdx:BTO20_12475 | -
3-(4-Hydroxyphenyl)pyruvate keto-enol-isomerase | p-hydroxyphenylpyruvate → 4-Hydroxy-enol-phenylpyruvate | cytosol | 5.3.2.1 | tki:TKV_c07050 | -
5-Oxopent-3-ene-1,2,5-tricarboxylate carboxy-lyase | 5-Carboxy-2-oxohept-3-enedioate + H+ → 2-Hydroxyhepta-2,4-dienedioate + CO2 | cytosol | 4.1.1.68 | aac:Aaci_0337 | -
rxn02885 | 2-Oxohept-3-enedioate ⇌ 2-Hydroxyhepta-2,4-dienedioate | cytosol | 5.3.2.M1, 5.3.3.- | aac:Aaci_0337 | -
3,4-Dihydroxy-L-Phenylalanine:Oxygen 4,5-Oxidoreductase (Recyclizing) | L-Dopa + O2 → 4-(L-Alanin-3-yl)-2-hydroxy-cis,cis-muconate 6-semialdehyde + H+ | cytosol | 1.13.11.-, 1.13.11.29 | mtv:RVBD_0781 | -